Silicibacter_pomeroyi_DSS-3_SEED_model (yw595/SEED): Arginine Biosynthesis
Organism: Ruegeria pomeroyi
9 reactions and 11 genes.

1. N2-Acetyl-L-ornithine:2-oxoglutarate aminotransferase (rxn01637), EC 2.6.1.11
   2-Oxoglutarate + N-Acetylornithine ⇌ L-Glutamate + 2-Acetamido-5-oxopentanoate  (cytosol)
   Genes: peg.1383

2. N2-Acetyl-L-ornithine:L-glutamate N-acetyltransferase (rxn01636), EC 2.3.1.35
   L-Glutamate + N-Acetylornithine ⇌ Ornithine + N-Acetyl-L-glutamate  (cytosol)
   Genes: peg.526

3. Carbamoyl-phosphate:L-ornithine carbamoyltransferase (rxn01019), EC 2.1.3.3
   Ornithine + Carbamoylphosphate → Phosphate + 2 H+ + Citrulline  (cytosol)
   Genes: peg.1384

4. L-Citrulline:L-aspartate ligase (AMP-forming) (rxn01434), EC 6.3.4.5
   ATP + L-Aspartate + Citrulline ⇌ PPi + AMP + L-Argininosuccinate  (cytosol)
   Genes: peg.507

5. N-(L-Argininosuccinate) arginie-lyase (rxn00802), EC 4.3.2.1
   L-Argininosuccinate ⇌ L-Arginine + Fumarate  (cytosol)
   Genes: peg.1216

6. N2-Acetyl-L-ornithine amidohydrolase (rxn00469), EC 3.5.1.16
   H2O + N-Acetylornithine ⇌ Acetate + Ornithine  (cytosol)
   Genes: (peg.3464) or (peg.4125)

7. ATP:N-acetyl-L-glutamate 5-phosphotransferase (rxn01917), EC 2.7.2.8
   ATP + H+ + N-Acetyl-L-glutamate ⇌ ADP + n-acetylglutamyl-phosphate  (cytosol)
   Genes: (peg.1006) or (peg.2581)

8. N-Acetyl-L-glutamate-5-semialdehyde:NADP+ 5-oxidoreductase (rxn02465), EC 1.2.1.38
   NADPH + n-acetylglutamyl-phosphate → NADP + Phosphate + 2-Acetamido-5-oxopentanoate  (cytosol)
   Genes: (peg.1385) or (peg.2282)

9. Acetyl-CoA:L-glutamate N-acetyltransferase (rxn00192), EC 2.3.1.1
   Acetyl-CoA + L-Glutamate → CoA + H+ + N-Acetyl-L-glutamate  (cytosol)
   Genes: peg.526

Genes: peg.1216, peg.507, peg.1383, peg.1384, peg.3464, peg.4125, peg.526, peg.1006, peg.2581, peg.1385, peg.2282